Pathway: Metabolic pathways - Psilocybe cubensis (magic mushroom) (part 6 of 7)
KEGG pathway pcub01100
Organism: Psilocybe cubensis (magic mushroom) (Eukaryotes > Fungi > Basidiomycetes > Agaricomycetes)
Projected from a reference pathway through KEGG orthologs, so not all of it need apply to this organism.
Only part of this genome's gene assignments is listed here.

Further reactions
- alpha-D-Glucose <=> Dextrin. Dextrin + H2O <=> D-Glucose + Dextrin (R01791, EC 3.2.1.3). Catalysed by glucoamylase: JR316_0007196, JR316_0007197, JR316_0012581.
- CMP <=> Cytidine. CMP + H2O <=> Cytidine + Orthophosphate (R00511, EC 3.1.3.5). Catalysed by 5'-nucleotidase: JR316_0003659.
- Cytidine <=> Uridine. Cytidine + H2O <=> Uridine + Ammonia (R01878, EC 3.5.4.5). Catalysed by cytidine deaminase: JR316_0007706.
- Uracil <=> Cytosine. Cytosine + H2O <=> Uracil + Ammonia (R00974, EC 3.5.4.1). Catalysed by cytosine/creatinine deaminase: JR316_0011307.
- CMP <=> Cytidine. ATP + Cytidine <=> ADP + CMP (R00513, EC 2.7.1.48). Catalysed by uridine kinase: JR316_0005917.
- CMP <=> Cytidine. UTP + Cytidine <=> UDP + CMP (R00516). Catalysed by uridine kinase: JR316_0005917.
- CMP <=> Cytidine. GTP + Cytidine <=> GDP + CMP (R00517, EC 2.7.1.48). Catalysed by uridine kinase: JR316_0005917.
- CMP <=> Cytidine. dATP + Cytidine <=> dADP + CMP (R01548). Catalysed by uridine kinase: JR316_0005917.
- CMP <=> Cytidine. dGTP + Cytidine <=> dGDP + CMP (R02091). Catalysed by uridine kinase: JR316_0005917.
- CMP <=> Cytidine. dCTP + Cytidine <=> dCDP + CMP (R02371). Catalysed by uridine kinase: JR316_0005917.
- CMP <=> Cytidine. dUTP + Cytidine <=> dUDP + CMP (R02372). Catalysed by uridine kinase: JR316_0005917.
- CDP <=> CMP. ATP + CMP <=> ADP + CDP (R00512, EC 2.7.4.14). Catalysed by UMP-CMP kinase: JR316_0003291.
- dUDP <=> dUMP. ATP + dUMP <=> ADP + dUDP (R02098, EC 2.7.4.9). Catalysed by dTMP kinase: JR316_0008420.
- dUMP <=> dCMP. dCMP + H2O <=> dUMP + Ammonia (R01663, EC 3.5.4.12). Catalysed by dCMP deaminase: JR316_0000563.
- L-Lysine <=> (3S)-3,6-Diaminohexanoate (R00461, EC 5.4.3.2). Catalysed by lysine 2,3-aminomutase: JR316_0012845, JR316_0012857, JR316_0012860.
- D-Serine <=> Pyruvate. D-Serine <=> Pyruvate + Ammonia (R00221, EC 4.3.1.18). Catalysed by D-serine ammonia-lyase: JR316_0001030.
- L-Serine <=> L-Cysteine. L-Serine + Hydrogen sulfide <=> L-Cysteine + H2O (R00891, EC 4.2.1.22). Catalysed by cystathionine beta-synthase: JR316_0007978.
- L-Serine <=> 5,10-Methylenetetrahydromethanopterin. L-Serine + 5,6,7,8-Tetrahydromethanopterin <=> 5,10-Methylenetetrahydromethanopterin + Glycine + H2O (R09099, EC 2.1.2.1). Catalysed by glycine hydroxymethyltransferase: JR316_0010226.
- UDP-N-acetyl-alpha-D-glucosamine <=> Chitin. UDP-N-acetyl-alpha-D-glucosamine + Chitin <=> UDP + Chitin (R02335, EC 2.4.1.16). Catalysed by chitin synthase: JR316_0000402, JR316_0000540, JR316_0001906, JR316_0002201, JR316_0005169, JR316_0006684, JR316_0012933.
- Chitin <=> N-Acetyl-D-glucosamine. Chitin + H2O <=> N-Acetyl-D-glucosamine + Chitin (R01206, EC 3.2.1.14). Catalysed by chitinase: JR316_0002308, JR316_0011498.
- Chitin <=> Chitosan. Chitin + n H2O <=> Chitosan + n Acetate (R02333, EC 3.5.1.41). Catalysed by chitin deacetylase: JR316_0012104, JR316_0013116.
- Chitin <=> Chitobiose. Chitin + H2O <=> Chitobiose + Chitin (R02334, EC 3.2.1.14). Catalysed by chitinase: JR316_0002308, JR316_0011498.
- Chitobiose <=> N-Acetyl-D-glucosamine. Chitobiose + H2O <=> 2 N-Acetyl-D-glucosamine (R00022, EC 3.2.1.52). Catalysed by hexosaminidase: JR316_0006977, JR316_0006987.
- Uroporphyrinogen I <=> Coproporphyrinogen I. Uroporphyrinogen I <=> Coproporphyrinogen I + 4 CO2 (R04972, EC 4.1.1.37). Catalysed by uroporphyrinogen decarboxylase: JR316_0004579.
- Heme <=> Cytochrome c. Cytochrome c <=> Apocytochrome c + Heme (R02480, EC 4.4.1.17). Catalysed by cytochrome c heme-lyase: JR316_0003649, JR316_0008009.
- Heme <=> Heme O. Heme + H2O + trans,trans-Farnesyl diphosphate <=> Heme O + Diphosphate (R07411, EC 2.5.1.141). Catalysed by heme o synthase: JR316_0007811.
- Heme O <=> Heme A. Heme O + H2O + 2 Acceptor <=> Heme A + 2 Reduced acceptor (R07412, EC 1.17.99.9). Catalysed by heme a synthase: JR316_0005055.
- Hydroxyproline <=> L-1-Pyrroline-3-hydroxy-5-carboxylate. Hydroxyproline + NAD+ <=> L-1-Pyrroline-3-hydroxy-5-carboxylate + NADH + H+ (R03291, EC 1.5.1.2). Catalysed by pyrroline-5-carboxylate reductase: JR316_0003456.
- Hydroxyproline <=> L-1-Pyrroline-3-hydroxy-5-carboxylate. Hydroxyproline + NADP+ <=> L-1-Pyrroline-3-hydroxy-5-carboxylate + NADPH + H+ (R03293, EC 1.5.1.2). Catalysed by pyrroline-5-carboxylate reductase: JR316_0003456.
- alpha-D-Ribose 1-phosphate <=> D-Ribose 5-phosphate (R01057, EC 5.4.2.2). Catalysed by phosphoglucomutase: JR316_0008002.
- UMP <=> Uridine. UMP + H2O <=> Uridine + Orthophosphate (R00963, EC 3.1.3.5). Catalysed by 5'-nucleotidase: JR316_0003659.
- UMP <=> Uracil. UMP + Diphosphate <=> Uracil + 5-Phospho-alpha-D-ribose 1-diphosphate (R00966, EC 2.4.2.9). Catalysed by uracil phosphoribosyltransferase: JR316_0005278, JR316_0005289.
- UMP <=> Uridine. UTP + Uridine <=> UDP + UMP (R00967). Catalysed by uridine kinase: JR316_0005917.
- UMP <=> Uridine. GTP + Uridine <=> GDP + UMP (R00968, EC 2.7.1.48). Catalysed by uridine kinase: JR316_0005917.
- UMP <=> Uridine. ITP + Uridine <=> IDP + UMP (R00970). Catalysed by uridine kinase: JR316_0005917.
- UMP <=> Uridine. dGTP + Uridine <=> dGDP + UMP (R01880). Catalysed by uridine kinase: JR316_0005917.
- UMP <=> Uridine. dTTP + Uridine <=> dTDP + UMP (R02097). Catalysed by uridine kinase: JR316_0005917.
- UMP <=> Uridine. dCTP + Uridine <=> dCDP + UMP (R02327). Catalysed by uridine kinase: JR316_0005917.
- UMP <=> Uridine. dUTP + Uridine <=> dUDP + UMP (R02332). Catalysed by uridine kinase: JR316_0005917.
- Riboflavin <=> FMN. FMN + H2O <=> Riboflavin + Orthophosphate (R00548, EC 3.1.3.2). Catalysed by acid phosphatase: JR316_0012948; low molecular weight phosphotyrosine protein phosphatase: JR316_0000668.
- Thiamin diphosphate <=> Thiamin triphosphate. Thiamin diphosphate + ADP <=> Thiamin triphosphate + AMP (R11319, EC 2.7.4.3). Catalysed by adenylate kinase: JR316_0003053.
- 1-Phosphatidyl-D-myo-inositol <=> Inositol 1-phosphate. 1-Phosphatidyl-D-myo-inositol + H2O <=> Inositol 1-phosphate + 1,2-Diacyl-sn-glycerol (R03332, EC 3.1.4.11). Catalysed by phosphatidylinositol phospholipase C, delta: JR316_0012988.
- Inositol 1-phosphate <=> myo-Inositol. Inositol 1-phosphate + H2O <=> myo-Inositol + Orthophosphate (R01185, EC 3.1.3.25). Catalysed by myo-inositol-1(or 4)-monophosphatase: JR316_0000531.
- 1-Phosphatidyl-D-myo-inositol <=> 1-Phosphatidyl-1D-myo-inositol 3-phosphate. ATP + 1-Phosphatidyl-D-myo-inositol <=> ADP + 1-Phosphatidyl-1D-myo-inositol 3-phosphate (R03362, EC 2.7.1.137). Catalysed by phosphatidylinositol 3-kinase: JR316_0006219.
- 1-Phosphatidyl-1D-myo-inositol 4-phosphate <=> 1-Phosphatidyl-D-myo-inositol 4,5-bisphosphate. 1-Phosphatidyl-D-myo-inositol 4,5-bisphosphate + H2O <=> 1-Phosphatidyl-1D-myo-inositol 4-phosphate + Orthophosphate (R04404, EC 3.1.3.36). Catalysed by synaptojanin: JR316_0004874.
- Menaquinone <=> Menaquinol. Menaquinone + H+ + NADH <=> Menaquinol + NAD+ (R02964, EC 1.6.5.2). Catalysed by NAD(P)H dehydrogenase (quinone): JR316_0007721, JR316_0007722, JR316_0010300.
- 4-Hydroxybenzoate <=> Benzoate. Benzoate + [Reduced NADPH---hemoprotein reductase] + Oxygen <=> 4-Hydroxybenzoate + [Oxidized NADPH---hemoprotein reductase] + H2O (R01295, EC 1.14.14.92). Catalysed by benzoate 4-monooxygenase: JR316_0009077.
- 2-Polyprenyl-6-methoxy-1,4-benzoquinone <=> 2-Polyprenyl-3-methyl-6-methoxy-1,4-benzoquinone. 2-Polyprenyl-6-methoxy-1,4-benzoquinone + S-Adenosyl-L-methionine <=> 2-Polyprenyl-3-methyl-6-methoxy-1,4-benzoquinone + S-Adenosyl-L-homocysteine (R08774). Catalysed by 2-methoxy-6-polyprenyl-1,4-benzoquinol methylase: JR316_0007084.
- Sucrose <=> D-Glucose + D-Fructose. Sucrose + H2O <=> D-Fructose + D-Glucose (R00801, EC 3.2.1.20). Catalysed by alpha-glucosidase: JR316_0002915, JR316_0009511, JR316_0011333.
- alpha,alpha-Trehalose <=> D-Glucose. alpha,alpha-Trehalose + H2O <=> 2 D-Glucose (R00010, EC 3.2.1.28). Catalysed by alpha,alpha-trehalase: JR316_0005842, JR316_0007290.
- UDP-glucose <=> alpha,alpha'-Trehalose 6-phosphate. UDP-glucose + alpha-D-Glucose 6-phosphate <=> UDP + alpha,alpha'-Trehalose 6-phosphate (R02737, EC 2.4.1.15). Catalysed by trehalose 6-phosphate synthase: JR316_0005997; trehalose 6-phosphate synthase/phosphatase: JR316_0008664.
- alpha,alpha'-Trehalose 6-phosphate <=> alpha,alpha-Trehalose. alpha,alpha'-Trehalose 6-phosphate + H2O <=> alpha,alpha-Trehalose + Orthophosphate (R02778, EC 3.1.3.12). Catalysed by trehalose 6-phosphate synthase/phosphatase: JR316_0008664.
- Cellulose <=> Cellobiose. Cellulose + H2O <=> Cellulose + Cellobiose (R02886, EC 3.2.1.91). Catalysed by cellulose 1,4-beta-cellobiosidase: JR316_0001797, JR316_0010420, JR316_0013104, JR316_0013344, JR316_0013348; cellulose 1,4-beta-cellobiosidase: JR316_0000177, JR316_0000180, JR316_0001396, JR316_0001398, JR316_0003435.
- Cellobiose <=> D-Glucose. Cellobiose + H2O <=> 2 D-Glucose (R00306, EC 3.2.1.21). Catalysed by beta-glucosidase: JR316_0003081, JR316_0009947, JR316_0009995, JR316_0012909; beta-glucosidase: JR316_0002907, JR316_0003270, JR316_0004618, JR316_0005437, JR316_0010704.
- Cellulose <=> Cellodextrin. Cellulose + H2O <=> Cellulose + Cellodextrin (R11307, EC 3.2.1.4). Catalysed by endoglucanase: JR316_0004919, JR316_0005922.
- Cellodextrin <=> Cellobiose. Cellodextrin + (n-2) H2O <=> (n-2) D-Glucose + Cellobiose (R02887, EC 3.2.1.21). Catalysed by beta-glucosidase: JR316_0003081, JR316_0009947, JR316_0009995, JR316_0012909; beta-glucosidase: JR316_0002907, JR316_0003270, JR316_0004618, JR316_0005437, JR316_0010704.
- Cellodextrin <=> Cellobiose (R11308, EC 3.2.1.4, 3.2.1.91). Catalysed by endoglucanase: JR316_0004919, JR316_0005922; cellulose 1,4-beta-cellobiosidase: JR316_0001797, JR316_0010420, JR316_0013104, JR316_0013344, JR316_0013348; cellulose 1,4-beta-cellobiosidase: JR316_0000177, JR316_0000180, JR316_0001396, JR316_0001398, JR316_0003435.
- UDP-glucose <=> 1,3-beta-D-Glucan. UDP-glucose + 1,3-beta-D-Glucan <=> UDP + 1,3-beta-D-Glucan (R03118, EC 2.4.1.34). Catalysed by 1,3-beta-glucan synthase: JR316_0003769, JR316_0013153.
- 1,3-beta-D-Glucan <=> D-Glucose. 1,3-beta-D-Glucan + H2O <=> D-Glucose + 1,3-beta-D-Glucan (R00308, EC 3.2.1.58). Catalysed by glucan 1,3-beta-glucosidase: JR316_0000070, JR316_0000341, JR316_0000342, JR316_0002680, JR316_0003616, JR316_0004051, JR316_0007280, JR316_0010186, JR316_0010765, JR316_0011124.
- beta-D-Glucoside <=> D-Glucose. beta-D-Glucoside + H2O <=> D-Glucose + ROH (R03527, EC 3.2.1.21). Catalysed by beta-glucosidase: JR316_0003081, JR316_0009947, JR316_0009995, JR316_0012909; beta-glucosidase: JR316_0002907, JR316_0003270, JR316_0004618, JR316_0005437, JR316_0010704.
- D-Glucuronolactone <=> D-Glucarate. D-Glucuronolactone + NAD+ + 2 H2O <=> D-Glucarate + NADH + H+ (R02957, EC 1.2.1.3). Catalysed by aldehyde dehydrogenase (NAD+): JR316_0000075, JR316_0005026, JR316_0006509, JR316_0007701, JR316_0007750, JR316_0007751, JR316_0008679, JR316_0011302, JR316_0011306.
- L-Xylulose <=> L-Arabitol. L-Arabitol + NAD+ <=> L-Xylulose + NADH + H+ (R01903, EC 1.1.1.12). Catalysed by L-arabinitol 4-dehydrogenase: JR316_0007964.
- O-Succinyl-L-homoserine <=> 2-Oxobutanoate. O-Succinyl-L-homoserine + H2O <=> 2-Oxobutanoate + Succinate + Ammonia (R00999, EC 2.5.1.48). Catalysed by cystathionine gamma-synthase: JR316_0009030.
- O-Succinyl-L-homoserine <=> L-Homocysteine. O-Succinyl-L-homoserine + Hydrogen sulfide <=> L-Homocysteine + Succinate (R01288, EC 2.5.1.48). Catalysed by cystathionine gamma-synthase: JR316_0009030.
- Indole-3-acetaldehyde <=> Indole-3-acetate. Indole-3-acetaldehyde + NAD+ + H2O <=> Indole-3-acetate + NADH + H+ (R02678, EC 1.2.1.3). Catalysed by aldehyde dehydrogenase (NAD+): JR316_0000075, JR316_0005026, JR316_0006509, JR316_0007701, JR316_0007750, JR316_0007751, JR316_0008679, JR316_0011302, JR316_0011306.
- (Indol-3-yl)acetamide <=> Indole-3-acetate. (Indol-3-yl)acetamide + H2O <=> Indole-3-acetate + Ammonia (R03096, EC 3.5.1.4). Catalysed by amidase: JR316_0000349, JR316_0000908, JR316_0008001, JR316_0012830, JR316_0012863, JR316_0013354.
- L-Tryptophan <=> Indolepyruvate. L-Tryptophan + 2-Oxoglutarate <=> Indolepyruvate + L-Glutamate (R00684, EC 2.6.1.27). Catalysed by tryptophan aminotransferase: JR316_0005698.
- L-Formylkynurenine <=> Formylanthranilate. L-Formylkynurenine + H2O <=> Formylanthranilate + L-Alanine (R03936, EC 3.7.1.3). Catalysed by kynureninase: JR316_0003708.
- Anthranilate <=> L-Kynurenine. L-Kynurenine + H2O <=> Anthranilate + L-Alanine (R00987, EC 3.7.1.3). Catalysed by kynureninase: JR316_0003708.
- L-Kynurenine <=> 4-(2-Aminophenyl)-2,4-dioxobutanoate. L-Kynurenine + 2-Oxoglutarate <=> 4-(2-Aminophenyl)-2,4-dioxobutanoate + L-Glutamate (R01956, EC 2.6.1.7). Catalysed by kynurenine aminotransferase: JR316_0004494.
- 3-Hydroxyanthranilate <=> Cinnavalininate. 2 3-Hydroxyanthranilate + 4 Oxygen <=> Cinnavalininate + 2 Superoxide + 2 Hydrogen peroxide + 2 H+ (R02670, EC 1.11.1.6). Catalysed by catalase: JR316_0003553, JR316_0009857, JR316_0011499.
- Nicotinate D-ribonucleotide <=> Deamino-NAD+. Deamino-NAD+ + H2O <=> AMP + Nicotinate D-ribonucleotide (R03004, EC 3.6.1.22). Catalysed by NAD+ diphosphatase: JR316_0003858.
- Nicotinate D-ribonucleotide <=> Nicotinate D-ribonucleoside. Nicotinate D-ribonucleotide + H2O <=> Nicotinate D-ribonucleoside + Orthophosphate (R03346, EC 3.1.3.5, 3.1.3.-). Catalysed by 5'-nucleotidase: JR316_0003659; pyrimidine and pyridine-specific 5'-nucleotidase: JR316_0004834.
- Nicotinate D-ribonucleoside <=> Nicotinate. Nicotinate D-ribonucleoside + Orthophosphate <=> Nicotinate + alpha-D-Ribose 1-phosphate + H+ (R02295, EC 2.4.2.1). Catalysed by purine-nucleoside phosphorylase: JR316_0013115.
- Nicotinate D-ribonucleotide <=> Nicotinate D-ribonucleoside. Nicotinate D-ribonucleotide + ADP <=> Nicotinate D-ribonucleoside + ATP (R03347, EC 2.7.1.173). Catalysed by nicotinamide/nicotinate riboside kinase: JR316_0002117.
- NAD+ <=> NADP+. ATP + NAD+ <=> ADP + NADP+ (R00104, EC 2.7.1.23). Catalysed by NAD+ kinase: JR316_0002185, JR316_0009838.
- NAD+ <=> Nicotinamide. NAD+ + Histone N6-acetyl-L-lysine + H2O <=> Nicotinamide + Histone-L-lysine + O-Acetyl-ADP-ribose + H+ (R10633, EC 2.3.1.286). Catalysed by NAD-dependent protein deacetylase SIR2: JR316_0000601, JR316_0007335; NAD-dependent protein deacetylase/lipoamidase sirtuin 4: JR316_0007996; NAD-dependent protein deacetylase sirtuin 5: JR316_0004710.
- NAD+ <=> Nicotinamide. NAD+ + Protein N6-acetyl-L-lysine + H2O <=> Nicotinamide + Protein lysine + O-Acetyl-ADP-ribose + H+ (R10634, EC 2.3.1.286). Catalysed by NAD-dependent protein deacetylase SIR2: JR316_0000601, JR316_0007335; NAD-dependent protein deacetylase/lipoamidase sirtuin 4: JR316_0007996; NAD-dependent protein deacetylase sirtuin 5: JR316_0004710.
- NAD+ <=> NADP+. NADPH + NAD+ + H+ <=> NADP+ + NADH + H+ (R13176, EC 7.1.1.1). Catalysed by proton-translocating NAD(P)+ transhydrogenase: JR316_0003393.
- dGDP <=> dGTP. dGTP + Pyruvate <=> dGDP + Phosphoenolpyruvate (R01858, EC 2.7.1.40). Catalysed by pyruvate kinase: JR316_0001110.
- dGDP <=> dGMP. ATP + dGMP <=> ADP + dGDP (R02090, EC 2.7.4.8). Catalysed by guanylate kinase: JR316_0008190.
- dCDP <=> dCMP. ATP + dCMP <=> ADP + dCDP (R01665, EC 2.7.4.14). Catalysed by UMP-CMP kinase: JR316_0003291.
- Links Enzyme N6-(lipoyl)lysine + 4-Methyl-2-oxopentanoate and [Dihydrolipoyllysine-residue (2-methylpropanoyl)transferase] S-(3-methylbutanoyl)dihydrolipoyllysine. 4-Methyl-2-oxopentanoate + Enzyme N6-(lipoyl)lysine <=> [Dihydrolipoyllysine-residue (2-methylpropanoyl)transferase] S-(3-methylbutanoyl)dihydrolipoyllysine + CO2 (R01702, EC 1.2.4.4). Catalysed by 2-oxoisovalerate dehydrogenase E1 component subunit alpha: JR316_0007222; 2-oxoisovalerate dehydrogenase E1 component subunit beta: JR316_0003604.
- 1,4-beta-D-Mannan <=> D-Mannose. 1,4-beta-D-Mannan + (n-1) H2O <=> n D-Mannose (R01332, EC 3.2.1.78). Catalysed by mannan endo-1,4-beta-mannosidase: JR316_0008417.
- Formate <=> CO2. Formate + NAD+ <=> H+ + CO2 + NADH (R00519, EC 1.17.1.9). Catalysed by formate dehydrogenase: JR316_0002015.
- 4-Guanidinobutanamide <=> 4-Guanidinobutanoate. 4-Guanidinobutanamide + H2O <=> 4-Guanidinobutanoate + Ammonia (R03180, EC 3.5.1.4). Catalysed by amidase: JR316_0000349, JR316_0000908, JR316_0008001, JR316_0012830, JR316_0012863, JR316_0013354.
- Pyridoxamine phosphate <=> Pyridoxamine. ATP + Pyridoxamine <=> ADP + Pyridoxamine phosphate (R02493, EC 2.7.1.35). Catalysed by pyridoxine kinase: JR316_0007837.
- Pyridoxamine phosphate <=> Pyridoxamine. Pyridoxamine + Orthophosphate <=> Pyridoxamine phosphate + H2O (R02494, EC 3.1.3.74). Catalysed by pyridoxal phosphate phosphatase PHOSPHO2: JR316_0002027.
- D-Gluconic acid <=> D-Glucono-1,5-lactone. D-Glucono-1,5-lactone + H2O <=> D-Gluconic acid (R01519, EC 3.1.1.17). Catalysed by gluconolactonase: JR316_0006621, JR316_0006622, JR316_0010396, JR316_0011421.
- 2-Dehydro-3-deoxy-D-gluconate <=> (4S)-4,6-Dihydroxy-2,5-dioxohexanoate. 2-Dehydro-3-deoxy-D-gluconate + NAD+ <=> (4S)-4,6-Dihydroxy-2,5-dioxohexanoate + NADH + H+ (R01542, EC 1.1.1.127). Catalysed by 2-dehydro-3-deoxy-D-gluconate 5-dehydrogenase: JR316_0008867.
- O-Phospho-L-serine <=> L-Cysteine. O-Phospho-L-serine + Hydrogen sulfide <=> L-Cysteine + Orthophosphate (R07274, EC 2.5.1.47). Catalysed by cysteine synthase: JR316_0002252, JR316_0002435.
- Thiamine <=> 5-(2-Hydroxyethyl)-4-methylthiazole + 4-Amino-5-hydroxymethyl-2-methylpyrimidine. Thiamine + H2O <=> 4-Amino-5-hydroxymethyl-2-methylpyrimidine + 5-(2-Hydroxyethyl)-4-methylthiazole + H+ (R02133, EC 3.5.99.2). Catalysed by hydroxymethylpyrimidine/phosphomethylpyrimidine kinase / thiaminase: JR316_0003042.
- 4-Amino-5-aminomethyl-2-methylpyrimidine <=> 4-Amino-5-hydroxymethyl-2-methylpyrimidine. 4-Amino-5-aminomethyl-2-methylpyrimidine + H2O <=> 4-Amino-5-hydroxymethyl-2-methylpyrimidine + Ammonia (R09993, EC 3.5.99.2). Catalysed by hydroxymethylpyrimidine/phosphomethylpyrimidine kinase / thiaminase: JR316_0003042.
- Estrone <=> Estradiol-17beta. Estradiol-17beta + NAD+ <=> Estrone + NADH + H+ (R02352, EC 1.1.1.62). Catalysed by 17beta-estradiol 17-dehydrogenase / very-long-chain 3-oxoacyl-CoA reductase: JR316_0002047.
- Estriol <=> 16alpha-Hydroxyestrone. Estriol + NAD+ <=> 16alpha-Hydroxyestrone + NADH + H+ (R04681, EC 1.1.1.62). Catalysed by 17beta-estradiol 17-dehydrogenase / very-long-chain 3-oxoacyl-CoA reductase: JR316_0002047.
- Estriol <=> 16alpha-Hydroxyestrone. Estriol + NADP+ <=> 16alpha-Hydroxyestrone + NADPH + H+ (R04682, EC 1.1.1.62). Catalysed by 17beta-estradiol 17-dehydrogenase / very-long-chain 3-oxoacyl-CoA reductase: JR316_0002047.
- Estrone <=> Estradiol-17beta. Estradiol-17beta + NADP+ <=> Estrone + NADPH + H+ (R02353, EC 1.1.1.62). Catalysed by 17beta-estradiol 17-dehydrogenase / very-long-chain 3-oxoacyl-CoA reductase: JR316_0002047.
- Thymidine <=> dTMP. dTMP + H2O <=> Thymidine + Orthophosphate (R01569, EC 3.1.3.5, 3.1.3.89). Catalysed by 5'-nucleotidase: JR316_0003659; 5'-deoxynucleotidase: JR316_0008412, JR316_0008454.
- 8-Amino-7-oxononanoate <=> 7,8-Diaminononanoate. Spermidine + 8-Amino-7-oxononanoate <=> N-(3-Aminopropyl)-4-aminobutanal + 7,8-Diaminononanoate (R13517, EC 2.6.1.127). Catalysed by bifunctional dethiobiotin synthetase / spermidine---8-amino-7-oxononanoate transaminase: JR316_0006218.
- 7,8-Diaminononanoate <=> 8-Amino-7-(carboxyamino)nonanoate. 7,8-Diaminononanoate + CO2 <=> 8-Amino-7-(carboxyamino)nonanoate (R12933, EC 6.3.3.3). Catalysed by bifunctional dethiobiotin synthetase / spermidine---8-amino-7-oxononanoate transaminase: JR316_0006218.
- Urea <=> HCO3-. Urea + 2 H2O <=> HCO3- + 2 Ammonia (R13420, EC 3.5.1.5). Catalysed by urease: JR316_0006318.
- HCO3- <=> CO2. HCO3- + H+ <=> CO2 + H2O (R10092, EC 4.2.1.1). Catalysed by carbonic anhydrase: JR316_0000704, JR316_0003447.
- Starch <=> alpha-D-Glucose. Starch + H2O <=> D-Glucose + Starch (R01790, EC 3.2.1.3). Catalysed by glucoamylase: JR316_0007196, JR316_0007197, JR316_0012581.
- Starch <=> Dextrin. Starch <=> Dextrin + Maltose (R02112, EC 3.2.1.1). Catalysed by alpha-amylase: JR316_0003301, JR316_0005902.
- Maltodextrin <=> Maltose. Maltodextrin + H2O <=> Maltose (R11262, EC 3.2.1.1). Catalysed by alpha-amylase: JR316_0003301, JR316_0005902.
- Maltose <=> D-Glucose. Maltose + H2O <=> 2 D-Glucose (R00028, EC 3.2.1.20). Catalysed by alpha-glucosidase: JR316_0002915, JR316_0009511, JR316_0011333.
- Tetrahydrobiopterin <=> 7,8-Dihydrobiopterin. Tetrahydrobiopterin + NADP+ <=> 7,8-Dihydrobiopterin + NADPH + H+ (R11765, EC 1.5.1.3). Catalysed by dihydrofolate reductase: JR316_0001019.
- Naringenin <=> Naringenin 7-O-beta-D-glucoside. Naringenin 7-O-beta-D-glucoside + H2O <=> Naringenin + beta-D-Glucose (R13081, EC 3.2.1.21). Catalysed by beta-glucosidase: JR316_0002907, JR316_0003270, JR316_0004618, JR316_0005437, JR316_0010704.
- Very-long-chain acyl-CoA <=> Very-long-chain trans-2,3-dehydroacyl-CoA. Very-long-chain acyl-CoA + NADP+ <=> Very-long-chain trans-2,3-dehydroacyl-CoA + NADPH + H+ (R10828, EC 1.3.1.93). Catalysed by very-long-chain enoyl-CoA reductase: JR316_0006352.
- (S)-4-Hydroxymandelonitrile <=> Dhurrin. Dhurrin + H2O <=> (S)-4-Hydroxymandelonitrile + beta-D-Glucose (R10035, EC 3.2.1.21). Catalysed by beta-glucosidase: JR316_0003081, JR316_0009947, JR316_0009995, JR316_0012909; beta-glucosidase: JR316_0002907, JR316_0003270, JR316_0004618, JR316_0005437, JR316_0010704.
- Sphinganine 1-phosphate <=> Ethanolamine phosphate. Sphinganine 1-phosphate <=> Ethanolamine phosphate + Hexadecanal (R02464, EC 4.1.2.27). Catalysed by sphinganine-1-phosphate aldolase: JR316_0001791.
- Dihydroceramide <=> Phytoceramide. Dihydroceramide + 2 Ferrocytochrome b5 + Oxygen + 2 H+ <=> Phytoceramide + 2 Ferricytochrome b5 + H2O (R06526, EC 1.14.18.5). Catalysed by sphinganine C4-monooxygenase: JR316_0008209.
- Sphinganine <=> Phytosphingosine. Sphinganine + 2 Ferrocytochrome b5 + Oxygen + 2 H+ <=> Phytosphingosine + 2 Ferricytochrome b5 + H2O (R06525, EC 1.14.18.5). Catalysed by sphinganine C4-monooxygenase: JR316_0008209.
- Phytosphingosine <=> Phytoceramide. C26-CoA + Phytosphingosine <=> CoA + Phytoceramide (R06527, EC 2.3.1.297). Catalysed by very-long-chain ceramide synthase: JR316_0004839.
- N-Acylsphingosine <=> Sphingomyelin. Sphingomyelin + H2O <=> N-Acylsphingosine + Choline phosphate (R02541, EC 3.1.4.12). Catalysed by sphingomyelin phosphodiesterase 2: JR316_0000369.
- S-(Hydroxymethyl)glutathione <=> S-Formylglutathione. S-(Hydroxymethyl)glutathione + NAD+ <=> S-Formylglutathione + NADH + H+ (R06983, EC 1.1.1.284). Catalysed by S-(hydroxymethyl)glutathione dehydrogenase / alcohol dehydrogenase: JR316_0004541.
- S-Formylglutathione <=> Formate. S-Formylglutathione + H2O <=> Formate + Glutathione (R00527, EC 3.1.2.12). Catalysed by S-formylglutathione hydrolase: JR316_0000638.
- 5-Oxoproline <=> L-Glutamate. ATP + 5-Oxoproline + 2 H2O <=> ADP + Orthophosphate + L-Glutamate (R00251, EC 3.5.2.9). Catalysed by 5-oxoprolinase (ATP-hydrolysing): JR316_0012381.
- Propanoate <=> Propanoyl-CoA. ATP + Propanoate + CoA <=> AMP + Diphosphate + Propanoyl-CoA (R00925, EC 6.2.1.1). Catalysed by acetyl-CoA synthetase: JR316_0012920.
- Propanoate <=> Propanoyl phosphate. ATP + Propanoate <=> ADP + Propanoyl phosphate (R01353, EC 2.7.2.1). Catalysed by acetate kinase: JR316_0006037.
- D-Tagatose 6-phosphate <=> D-Tagatose 1,6-bisphosphate. D-Tagatose 6-phosphate + ATP <=> D-Tagatose 1,6-bisphosphate + ADP (R03236, EC 2.7.1.11). Catalysed by 6-phosphofructokinase 1: JR316_0005938.
- D-Tagatose 6-phosphate <=> D-Tagatose 1,6-bisphosphate. CTP + D-Tagatose 6-phosphate <=> CDP + D-Tagatose 1,6-bisphosphate (R03237, EC 2.7.1.11). Catalysed by 6-phosphofructokinase 1: JR316_0005938.
- D-Tagatose 6-phosphate <=> D-Tagatose 1,6-bisphosphate. UTP + D-Tagatose 6-phosphate <=> UDP + D-Tagatose 1,6-bisphosphate (R03238, EC 2.7.1.11). Catalysed by 6-phosphofructokinase 1: JR316_0005938.
- D-Tagatose 6-phosphate <=> D-Tagatose 1,6-bisphosphate. ITP + D-Tagatose 6-phosphate <=> IDP + D-Tagatose 1,6-bisphosphate (R03239, EC 2.7.1.11). Catalysed by 6-phosphofructokinase 1: JR316_0005938.
- myo-Inositol 4-phosphate <=> myo-Inositol. myo-Inositol 4-phosphate + H2O <=> myo-Inositol + Orthophosphate (R01186, EC 3.1.3.25). Catalysed by myo-inositol-1(or 4)-monophosphatase: JR316_0000531.
- Glycerone <=> Glycerol. Glycerol + NADP+ <=> Glycerone + NADPH + H+ (R01039, EC 1.1.1.156). Catalysed by glycerol 2-dehydrogenase (NADP+): JR316_0009053.
- 4-Aminobutyraldehyde <=> 4-Aminobutanoate. 4-Aminobutyraldehyde + NADP+ + H2O <=> 4-Aminobutanoate + NADPH + H+ (R01986, EC 1.2.1.3). Catalysed by aldehyde dehydrogenase (NAD+): JR316_0000075, JR316_0005026, JR316_0006509, JR316_0007701, JR316_0007750, JR316_0007751, JR316_0008679, JR316_0011302, JR316_0011306.
- 4-Aminobutyraldehyde <=> 4-Aminobutanoate. 4-Aminobutyraldehyde + NAD+ + H2O <=> 4-Aminobutanoate + NADH + H+ (R02549, EC 1.2.1.3). Catalysed by aldehyde dehydrogenase (NAD+): JR316_0000075, JR316_0005026, JR316_0006509, JR316_0007701, JR316_0007750, JR316_0007751, JR316_0008679, JR316_0011302, JR316_0011306.
- Spermidine <=> 1,3-Diaminopropane + 4-Aminobutyraldehyde. Spermidine + Oxygen + H2O <=> 1,3-Diaminopropane + 4-Aminobutyraldehyde + Hydrogen peroxide (R01914, EC 1.5.3.14). Catalysed by polyamine oxidase: JR316_0010974.
- 5-Hydroxy-L-tryptophan <=> 5-Hydroxyindolepyruvate. 5-Hydroxy-L-tryptophan + 2-Oxoglutarate <=> 5-Hydroxyindolepyruvate + L-Glutamate (R02700, EC 2.6.1.27). Catalysed by tryptophan aminotransferase: JR316_0005698.
- 3,4-Dihydroxymandelaldehyde <=> 3,4-Dihydroxyphenylethyleneglycol. 3,4-Dihydroxyphenylethyleneglycol + NAD+ <=> 3,4-Dihydroxymandelaldehyde + NADH + H+ (R04880, EC 1.1.1.1). Catalysed by S-(hydroxymethyl)glutathione dehydrogenase / alcohol dehydrogenase: JR316_0004541; alcohol dehydrogenase, propanol-preferring: JR316_0008859.
- Creatinine <=> N-Methylhydantoin. Creatinine + H2O <=> N-Methylhydantoin + Ammonia (R02922, EC 3.5.4.21). Catalysed by cytosine/creatinine deaminase: JR316_0011307.
- L-Glutamate 5-semialdehyde <=> L-Glutamate. L-Glutamate 5-semialdehyde + NAD+ + H2O <=> L-Glutamate + NADH + H+ (R00245, EC 1.2.1.88). Catalysed by 1-pyrroline-5-carboxylate dehydrogenase: JR316_0004338.
- 3'-Phosphoadenylyl sulfate <=> Adenylyl sulfate. 3'-Phosphoadenylyl sulfate + H2O <=> Adenylyl sulfate + Orthophosphate (R00508, EC 3.1.3.7). Catalysed by 3'(2'), 5'-bisphosphate nucleotidase: JR316_0012128.
- Arabinan <=> L-Arabinose. Arabinan + H2O <=> Arabinan + L-Arabinose (R01762, EC 3.2.1.55). Catalysed by non-reducing end alpha-L-arabinofuranosidase: JR316_0009895, JR316_0010185.
- Raffinose <=> Sucrose. Raffinose + H2O <=> D-Galactose + Sucrose (R01103, EC 3.2.1.22). Catalysed by alpha-galactosidase: JR316_0001886.
- Melibiose <=> D-Glucose. Melibiose + H2O <=> D-Galactose + D-Glucose (R01101, EC 3.2.1.22). Catalysed by alpha-galactosidase: JR316_0001886.
- D-Gal alpha 1->6D-Gal alpha 1->6D-Glucose <=> D-Galactose. D-Gal alpha 1->6D-Gal alpha 1->6D-Glucose + H2O <=> D-Galactose + Melibiose (R05549, EC 3.2.1.22). Catalysed by alpha-galactosidase: JR316_0001886.
- Raffinose <=> Stachyose. Stachyose + H2O <=> Raffinose + D-Galactose (R03634, EC 3.2.1.22). Catalysed by alpha-galactosidase: JR316_0001886.
- 1-Alkyl-2-acylglycerol <=> 1-Alkyl-2-acylglycerophosphoethanolamine. CDP-ethanolamine + 1-Alkyl-2-acylglycerol <=> CMP + 1-Alkyl-2-acylglycerophosphoethanolamine (R06364, EC 2.7.8.1). Catalysed by ethanolaminephosphotransferase: JR316_0000098.
- sn-Glycerol 3-phosphate <=> Glycerol. ATP + Glycerol <=> ADP + sn-Glycerol 3-phosphate (R00847, EC 2.7.1.30). Catalysed by glycerol kinase: JR316_0008120.
- sn-Glycerol 3-phosphate <=> Glycerone phosphate. sn-Glycerol 3-phosphate + FAD <=> Glycerone phosphate + FADH2 (R00848, EC 1.1.5.3). Catalysed by glycerol-3-phosphate dehydrogenase: JR316_0007421.
- 2-Acetyl-1-alkyl-sn-glycero-3-phosphocholine <=> 1-Organyl-2-lyso-sn-glycero-3-phosphocholine. Acetyl-CoA + 1-Organyl-2-lyso-sn-glycero-3-phosphocholine <=> CoA + 2-Acetyl-1-alkyl-sn-glycero-3-phosphocholine (R03437, EC 2.3.1.67). Catalysed by lysophospholipid acyltransferase: JR316_0005257.
- 1,2-Diacyl-sn-glycerol <=> Triacylglycerol. Phospholipid + 1,2-Diacyl-sn-glycerol <=> Lysophospholipid + Triacylglycerol (R05333, EC 2.3.1.158). Catalysed by phospholipid:diacylglycerol acyltransferase: JR316_0002060.
- 1,2-Diacyl-sn-glycerol <=> Phosphatidate. CTP + 1,2-Diacyl-sn-glycerol <=> CDP + Phosphatidate (R09944, EC 2.7.1.174). Catalysed by diacylglycerol kinase (CTP): JR316_0013368.
- 3-(Methylthio)propanoate <=> 1,2-Dihydroxy-5-(methylthio)pent-1-en-3-one. 1,2-Dihydroxy-5-(methylthio)pent-1-en-3-one + Oxygen <=> 3-(Methylthio)propanoate + Formate + CO (R07363, EC 1.13.11.53). Catalysed by 1,2-dihydroxy-3-keto-5-methylthiopentene dioxygenase: JR316_0002778.
- Methanol <=> Formaldehyde. Methanol + Oxygen <=> Formaldehyde + Hydrogen peroxide (R00608, EC 1.1.3.13). Catalysed by alcohol oxidase: JR316_0005765, JR316_0005766, JR316_0012151.
- Phytic acid <=> 1-Diphosinositol pentakisphosphate. ATP + Phytic acid <=> ADP + 1-Diphosinositol pentakisphosphate (R05799, EC 2.7.4.24). Catalysed by inositol-hexakisphosphate/diphosphoinositol-pentakisphosphate 1-kinase: JR316_0001103.
- 1-Diphosinositol pentakisphosphate <=> 1D-myo-Inositol 1,5-bis(diphosphate) 2,3,4,6-tetrakisphosphate. ATP + 1-Diphosinositol pentakisphosphate <=> ADP + 1D-myo-Inositol 1,5-bis(diphosphate) 2,3,4,6-tetrakisphosphate (R10548, EC 2.7.4.21). Catalysed by inositol-hexakisphosphate 5-kinase: JR316_0004522.
- Phytic acid <=> 5-PP-InsP5. ATP + Phytic acid <=> ADP + 5-PP-InsP5 (R09087, EC 2.7.4.21). Catalysed by inositol-hexakisphosphate 5-kinase: JR316_0004522.
- 5-PP-InsP5 <=> 1D-myo-Inositol 1,5-bis(diphosphate) 2,3,4,6-tetrakisphosphate. ATP + 5-PP-InsP5 <=> ADP + 1D-myo-Inositol 1,5-bis(diphosphate) 2,3,4,6-tetrakisphosphate (R08964, EC 2.7.4.24). Catalysed by inositol-hexakisphosphate/diphosphoinositol-pentakisphosphate 1-kinase: JR316_0001103.
